AGORA2 Escherichia coli B7A: Tryptophan metabolism
Organism: Escherichia coli B7A
18 reactions and 20 genes.

1. 5-Hydroxy-L-Tryptophan Decarboxy-Lyase, EC 4.1.1.28
   5-hydroxy-L-tryptophan + H+ => CO2 + Serotonin  (cytosol)
   Genes: L960_RS14305 or WP_001005579.1

2. 5-Hydroxykynurenamine Decarboxy-Lyase, EC 4.1.1.28
   5-hydroxykynurenine + H+ => 5-Hydroxykynurenamine + CO2  (cytosol)
   Genes: WP_001005579.1 or L960_RS14305

3. Acetyl Coenzyme A C-Acetyltransferase, EC 2.3.1.9
   2 Acetyl-CoA <=> Acetoacetyl-CoA + CoA  (cytosol)
   Genes: (L960_RS03635 or L960_RS14935 or L960_RS23245) or (L960_RS14935 or L960_RS20485 or L960_RS03635 or L960_RS23245)

4. anthranilate synthase, EC 4.1.3.27
   chorismate + L-glutamine => anthranilate + L-glutamate + H+ + Pyruvate  (cytosol)
   Genes: (L960_RS02625 and L960_RS02630) or (L960_RS10165 or WP_000052202.1)

5. anthranilate phosphoribosyltransferase, EC 2.4.2.18
   anthranilate + 5-Phospho-alpha-D-ribose 1-diphosphate => Diphosphate + N-(5-Phospho-D-ribosyl)anthranilate  (cytosol)
   Genes: L960_RS02625

6. phosphoribosylanthranilate isomerase, EC 5.3.1.24
   N-(5-Phospho-D-ribosyl)anthranilate <=> 1-(2-Carboxyphenylamino)-1-deoxy-D-ribulose 5-phosphate  (cytosol)
   Genes: L960_RS02620

7. indole-3-glycerol-phosphate synthase, EC 4.1.1.48
   1-(2-Carboxyphenylamino)-1-deoxy-D-ribulose 5-phosphate + H+ => C-(3-Indolyl)-glycerol 3-phosphate + CO2 + H2O  (cytosol)
   Genes: L960_RS02620

8. tryptophan synthase (indoleglycerol phosphate), EC 4.2.1.20
   C-(3-Indolyl)-glycerol 3-phosphate + L-serine => Glyceraldehyde 3-phosphate + H2O + L-tryptophan  (cytosol)
   Genes: (L960_RS02610 and L960_RS02615) or L960_RS10000

9. (1S,2R)-1-C-(indol-3-yl)glycerol 3-phosphate, EC 4.2.1.20
   C-(3-Indolyl)-glycerol 3-phosphate <=> Glyceraldehyde 3-phosphate + Indole  (cytosol)
   Genes: (L960_RS02610 and L960_RS02615) or L960_RS10000

10. tryptophan synthase (indole), EC 4.2.1.122, 4.2.1.20
   Indole + L-serine => H2O + L-tryptophan  (cytosol)
   Genes: (L960_RS02615 and L960_RS02610) or L960_RS10000

11. L-Tryptophan Decarboxy-Lyase, EC 4.1.1.28
   H+ + L-tryptophan => CO2 + Tryptamine  (cytosol)
   Genes: L960_RS14305 or WP_001005579.1

12. Tryptophan 2-monooxygenase, EC 1.13.12.3
   O2 + L-tryptophan => CO2 + H2O + Indole-3-acetamide  (cytosol)

13. Tryptophanase (L-tryptophan) irreversible
   H2O + L-tryptophan => Indole + Ammonium + Pyruvate  (cytosol)

14. anthranilate synthase 2, EC 4.1.3.27
   chorismate + Ammonium => anthranilate + H2O + H+ + Pyruvate  (cytosol)
   Genes: (L960_RS02630 and L960_RS02625) or (WP_000052202.1 or L960_RS10165)

15. 5-(2-Formylethyl)-4,6-dihydroxypicolinate: NADP+ Oxidoreductase
   5-(beta-Formylethyl)-4,6-dihydroxypicolinate + H2O + NADP+ <=> 5-(beta-Carboxyethyl)-4,6-dihydroxypicolinate + 2 H+ + NADPH  (cytosol)
   Genes: WP_001289165.1 or L960_RS17265 or WP_000799956.1

16. 5-(2-Formylethyl)-4,6-dihydroxypicolinate: NAD+ Oxidoreductase
   5-(beta-Formylethyl)-4,6-dihydroxypicolinate + H2O + NAD+ <=> 5-(beta-Carboxyethyl)-4,6-dihydroxypicolinate + 2 H+ + NADH  (cytosol)
   Genes: L960_RS17265 or WP_001289165.1 or WP_000799956.1

17. Catalase, EC 1.11.1.6
   2 3-hydroxyanthranilate + 4 O2 => Cinnavalininate + 2 Hydrogen peroxide + 4 H+ + 2 superoxide  (cytosol)
   Genes: L960_RS05140 or L960_RS14375

18. Picolinic Acid Decarboxylase, EC 4.1.1.45
   cis,cis-2-amino-3-(3-oxoprop-1-enyl)but-2-enedioate + H+ => 2-aminomuconate 6-semialdehyde(1-) + CO2  (cytosol)
   Genes: WP_001265681.1

Genes: L960_RS14305, WP_001005579.1, L960_RS03635, L960_RS14935, L960_RS23245, L960_RS20485, L960_RS02625, L960_RS02630, L960_RS10165, WP_000052202.1, WP_001289165.1, L960_RS17265, WP_000799956.1, L960_RS05140, L960_RS14375, L960_RS02620, WP_001265681.1, L960_RS02610, L960_RS02615, L960_RS10000